One subsystem of filtered-Reactions.tbl (DriesClose/Validation-PaRMMoSaHN), a genome-scale metabolic model of an organism or community that the file does not name: 29 reactions and 17 genes.

- ATP + Acetate ⇌ ADP + Acetylphosphate in the cytosol. ATP:acetate phosphotransferase (EC 2.7.2.1), encoded by HFBJIN_06555.
- 2-Phospho-D-glycerate ⇌ H2O + Phosphoenolpyruvate in the cytosol. 2-phospho-D-glycerate hydro-lyase (phosphoenolpyruvate-forming) (EC 4.2.1.11), encoded by HFBJIN_03275 or HFBJIN_14035.
- H+ + ADP + Phosphoenolpyruvate → Pyruvate + ATP in the cytosol. ATP:pyruvate 2-O-phosphotransferase (EC 2.7.1.40), encoded by HFBJIN_02740 or HFBJIN_24670.
- NAD + L-Lactate ⇌ H+ + Pyruvate + NADH in the cytosol. (S)-Lactate:NAD+ oxidoreductase (EC 1.1.1.27), encoded by HFBJIN_05510 or HFBJIN_14420 or HFBJIN_20700 or HFBJIN_25060.
- H+ + Phosphoenolpyruvate + GDP → Pyruvate + GTP in the cytosol. GTP:pyruvate 2-O-phosphotransferase (EC 2.7.1.40), encoded by HFBJIN_02740 or HFBJIN_24670.
- H+ + Phosphoenolpyruvate + CDP → Pyruvate + CTP in the cytosol. CTP:pyruvate 2-O-phosphotransferase (EC 2.7.1.40), encoded by HFBJIN_02740 or HFBJIN_24670.
- H+ + UDP + Phosphoenolpyruvate → Pyruvate + UTP in the cytosol. UTP:pyruvate 2-O-phosphotransferase (EC 2.7.1.40), encoded by HFBJIN_02740 or HFBJIN_24670.
- H+ + Phosphoenolpyruvate + IDP → Pyruvate + ITP in the cytosol. ITP:pyruvate 2-O-phosphotransferase (EC 2.7.1.40), encoded by HFBJIN_02740 or HFBJIN_24670.
- H+ + Phosphoenolpyruvate + dADP → Pyruvate + dATP in the cytosol. dATP:pyruvate 2-O-phosphotransferase (EC 2.7.1.40), encoded by HFBJIN_02740 or HFBJIN_24670.
- H+ + Phosphoenolpyruvate + dGDP → Pyruvate + dGTP in the cytosol. dGTP:pyruvate 2-O-phosphotransferase (EC 2.7.1.40), encoded by HFBJIN_02740 or HFBJIN_24670.
- H+ + Phosphoenolpyruvate + NDP → Pyruvate + NTP in the cytosol. NTP:pyruvate O2-phosphotransferase (EC 2.7.1.40), encoded by HFBJIN_02740 or HFBJIN_24670.
- D-glucose-6-phosphate ⇌ D-fructose-6-phosphate in the cytosol. D-glucose-6-phosphate aldose-ketose-isomerase (EC 5.3.1.9), encoded by HFBJIN_01820.
- D-fructose-6-phosphate + Glyceraldehyde3-phosphate ⇌ D-Xylulose5-phosphate + D-Erythrose4-phosphate in the cytosol. D-Fructose 6-phosphate:D-glyceraldehyde-3-phosphate glycolaldehyde transferase (EC 2.2.1.1), encoded by HFBJIN_12430 or HFBJIN_22695 or HFBJIN_23575.
- Glyceraldehyde3-phosphate + Sedoheptulose7-phosphate ⇌ ribose-5-phosphate + D-Xylulose5-phosphate in the cytosol. Sedoheptulose-7-phosphate:D-glyceraldehyde-3-phosphate glycolaldehyde transferase (EC 2.2.1.1), encoded by HFBJIN_12430 or HFBJIN_22695 or HFBJIN_23575.
- ribose-5-phosphate + Aminofructose 6-phosphate ⇌ Sedoheptulose7-phosphate + Iminoerythrose 4-phosphate in the cytosol. sedoheptulose-7-phosphate:D-glyceraldehyde-3-phosphate glycolaldehydetransferase (EC 2.2.1.1), encoded by HFBJIN_12430 or HFBJIN_22695 or HFBJIN_23575.
- TPP + Sedoheptulose7-phosphate ⇌ ribose-5-phosphate + 2-(1,2-Dihydroxyethyl)-TPP in the cytosol. D-Sedoheptulose-7-phosphate:thiamin diphosphate glycolaldehydetransferase (EC 2.2.1.1), encoded by HFBJIN_12430 or HFBJIN_22695 or HFBJIN_23575.
- TPP + D-Xylulose5-phosphate ⇌ Glyceraldehyde3-phosphate + 2-(1,2-Dihydroxyethyl)-TPP in the cytosol. D-xylulose-5-phosphate:thiamin diphosphate glycolaldehydetransferase (EC 2.2.1.1), encoded by HFBJIN_12430 or HFBJIN_22695 or HFBJIN_23575.
- Phosphate + NAD + Glyceraldehyde3-phosphate ⇌ H+ + NADH + 1,3-Bisphospho-D-glycerate in the cytosol. D-Glyceraldehyde-3-phosphate:NAD+ oxidoreductase(phosphorylating) (EC 1.2.1.12), encoded by HFBJIN_03250.
- ATP + 3-Phosphoglycerate ⇌ ADP + 1,3-Bisphospho-D-glycerate in the cytosol. ATP:3-phospho-D-glycerate 1-phosphotransferase (EC 2.7.2.3), encoded by HFBJIN_03255.
- Glyceraldehyde3-phosphate + Sedoheptulose7-phosphate ⇌ D-Xylulose5-phosphate + alpha-D-Ribose 5-phosphate in the cytosol. Sedoheptulose-7-phosphate:D-glyceraldehyde-3-phosphate glycolaldehyde transferase (EC 2.2.1.1), encoded by HFBJIN_12430 or HFBJIN_22695 or HFBJIN_23575.
- Glyceraldehyde3-phosphate + 6-O-phosphonato-beta-D-fructofuranose ⇌ D-Xylulose5-phosphate + D-Erythrose4-phosphate in the cytosol. beta-D-Fructose 6-phosphate:D-glyceraldehyde-3-phosphate glycolaldehyde transferase (EC 2.2.1.1), encoded by HFBJIN_12430 or HFBJIN_22695 or HFBJIN_23575.
- Aminofructose 6-phosphate + alpha-D-Ribose 5-phosphate ⇌ Sedoheptulose7-phosphate + Iminoerythrose 4-phosphate in the cytosol. sedoheptulose-7-phosphate:D-glyceraldehyde-3-phosphate glycolaldehydetransferase (EC 2.2.1.1), encoded by HFBJIN_12430 or HFBJIN_22695 or HFBJIN_23575.
- TPP + Sedoheptulose7-phosphate ⇌ 2-(1,2-Dihydroxyethyl)-TPP + alpha-D-Ribose 5-phosphate in the cytosol. D-Sedoheptulose-7-phosphate:thiamin diphosphate glycolaldehydetransferase (EC 2.2.1.1), encoded by HFBJIN_12430 or HFBJIN_22695 or HFBJIN_23575.
- beta-D-Glucose 6-phosphate ⇌ D-fructose-6-phosphate in the cytosol. beta-D-Glucose 6-phosphate ketol-isomerase (EC 5.3.1.9), encoded by HFBJIN_01820.
- 2-Phospho-D-glycerate ⇌ 3-Phosphoglycerate in the cytosol. 2-Phospho-D-glycerate 2,3-phosphomutase (EC 5.4.2.12), encoded by HFBJIN_03265 or HFBJIN_09090.
- D-glucose-6-phosphate ⇌ beta-D-Glucose 6-phosphate in the cytosol. alpha-D-Glucose 6-phosphate ketol-isomerase (EC 5.3.1.9), encoded by HFBJIN_01820.
- NAD + 3-Mercaptolactate ⇌ H+ + NADH + Mercaptopyruvate in the cytosol. 3-Mercaptolactate:NAD+ oxidoreductase (EC 1.1.1.27), encoded by HFBJIN_05510 or HFBJIN_14420 or HFBJIN_20700 or HFBJIN_25060.
- 3-Phospho-D-erythronate ⇌ H2O + Phosphoenol-4-deoxy-3-tetrulosonate in the cytosol. 3-Phospho-D-erythronate hydro-lyase (EC 4.2.1.11), encoded by HFBJIN_03275 or HFBJIN_14035.
- 6-O-phosphonato-alpha-D-glucopyranose ⇌ 6-O-phosphonato-beta-D-fructofuranose in the cytosol. alpha-D-Glucose 6-phosphate ketol-isomerase (EC 5.3.1.9), encoded by HFBJIN_01820.

Subsystem: Bifidobacterium shunt